One subsystem of SRR9274767.asm1 (Gibbons-Lab/2021_microbiome_course_data), a genome-scale metabolic model of an organism or community that the file does not name: 24 reactions and 35 genes.
The model file names no subsystems; reactions are grouped by the subsystem or pathway that their identifiers have in BiGG, VMH, KEGG or MetaCyc, so a group may be only a fragment of its pathway.

1. ATP synthase (four protons for one ATP) (periplasm), EC 3.6.3.14
   ADP [cytosol] + 4 H+ [periplasm] + Phosphate [cytosol] <=> ATP [cytosol] + H2O [cytosol] + 3 H+ [cytosol]
   Genes: (k141_3160_13 and k141_3160_20) or (k141_3160_20 and k141_3160_21) or (k141_3160_13 and k141_3160_16 and k141_3160_20)

2. Calcium transport via ABC system, EC 3.6.3.8
   ATP [cytosol] + Calcium [extracellular space] + H2O [cytosol] => ADP [cytosol] + Calcium [cytosol] + H+ [cytosol] + Phosphate [cytosol]
   Genes: k141_1887_2 or k141_2344_13

3. Cytochrome oxidase bd (ubiquinol-8: 2 protons)
   2 H+ [cytosol] + 0.5 O2 [cytosol] + Ubiquinol-8 [cytosol] => H2O [cytosol] + 2 H+ [extracellular space] + Ubiquinone-8 [cytosol]
   Genes: k141_1176_9

4. Cytochrome oxidase bd (ubiquinol-8: 2 protons) (periplasm)
   2 H+ [cytosol] + 0.5 O2 [cytosol] + Ubiquinol-8 [cytosol] => H2O [cytosol] + 2 H+ [periplasm] + Ubiquinone-8 [cytosol]
   Genes: k141_1176_9

5. Hydrogenase (ubiquinone-8: 2 protons) (periplasm)
   Hydrogen [cytosol] + 2 H+ [cytosol] + Ubiquinone-8 [cytosol] => 2 H+ [periplasm] + Ubiquinol-8 [cytosol]
   Genes: k141_1945_2

6. L-Lactate dehydrogenase (ubiquinone), EC 1.1.2.3
   L-Lactate + Ubiquinone-8 => Pyruvate + Ubiquinol-8  (cytosol)
   Genes: k141_2959_1

7. Pyruvate oxidase
   H2O + Pyruvate + Ubiquinone-8 => Acetate + CO2 + Ubiquinol-8  (cytosol)
   Genes: k141_1064_5

8. NADH dehydrogenase (ubiquinone-8 & 3 protons) (periplasm), EC 1.6.5.3
   4 H+ [cytosol] + NADH [cytosol] + Ubiquinone-8 [cytosol] => 3 H+ [periplasm] + NAD+ [cytosol] + Ubiquinol-8 [cytosol]
   Genes: (k141_1945_2 and k141_1945_3 and k141_270_2 and k141_2879_1 and k141_2879_3 and k141_2879_5 and k141_3044_3) or (k141_1945_1 and k141_1945_2 and k141_1945_3 and k141_270_2 and k141_2879_3 and k141_2879_5 and k141_3044_1 and k141_3044_3) or (k141_1945_1 and k141_1945_2 and k141_1945_3 and k141_270_2 and k141_2879_3 and k141_2879_5 and k141_3004_1 and k141_3044_1 and k141_3044_3) or (k141_1945_1 and k141_1945_2 and k141_1945_3 and k141_270_2 and k141_270_4 and k141_2879_5 and k141_3004_1 and k141_3044_1 and k141_3044_3 and k141_3044_4)

9. NADH dehydrogenase (demethylmenaquinone-8 & 3 protons) (periplasm), EC 1.6.5.3
   2-Demethylmenaquinone 8 [cytosol] + 4 H+ [cytosol] + NADH [cytosol] => 2-Demethylmenaquinol 8 [cytosol] + 3 H+ [periplasm] + NAD+ [cytosol]
   Genes: (k141_1945_2 and k141_1945_3 and k141_270_2 and k141_2879_1 and k141_2879_3 and k141_2879_5 and k141_3044_3) or (k141_1945_1 and k141_1945_2 and k141_1945_3 and k141_270_2 and k141_2879_3 and k141_2879_5 and k141_3044_1 and k141_3044_3) or (k141_1945_1 and k141_1945_2 and k141_1945_3 and k141_270_2 and k141_2879_3 and k141_2879_5 and k141_3004_1 and k141_3044_1 and k141_3044_3)

10. NADH dehydrogenase (ubiquinone-8 )
   H+ + NADH + Ubiquinone-8 => NAD+ + Ubiquinol-8  (cytosol)
   Genes: k141_0_1 or k141_3004_1 or (k141_1945_1 and k141_1945_2 and k141_270_2 and k141_270_4 and k141_2879_3 and k141_2879_5 and k141_3044_2 and k141_3044_3)

11. NADH dehydrogenase (demethylmenaquinone-8 & 0 protons)
   2-Demethylmenaquinone 8 + H+ + NADH => 2-Demethylmenaquinol 8 + NAD+  (cytosol)
   Genes: k141_0_1 or (k141_1945_1 and k141_1945_2 and k141_1945_3 and k141_270_2 and k141_2879_3 and k141_3044_3) or (k141_1945_1 and k141_1945_2 and k141_270_2 and k141_270_4 and k141_2879_3 and k141_2879_5 and k141_3044_2 and k141_3044_3)

12. NAD transhydrogenase, EC 1.6.1.1, 1.6.1.2, 1.6.1.3
   NAD+ + NADPH => NADH + NADP+  (cytosol)
   Genes: k141_2026_1 or k141_3234_12

13. Nitrite Reductase (NADH), EC 1.7.1.15, 1.7.1.4
   5 H+ + 3 NADH + Nitrite => 2 H2O + 3 NAD+ + Ammonium  (cytosol)
   Genes: k141_353_11

14. Polyphosphate kinase
   ATP + Phosphate => ADP + Diphosphate  (cytosol)
   Genes: k141_2448_1

15. Polyphosphate kinase
   ATP + Diphosphate => ADP + Inorganic triphosphate  (cytosol)
   Genes: k141_2448_1

16. Quinol monooxygenase (Ubiquinol-8)
   2 O2 + Ubiquinol-8 => 2 H+ + 2 Superoxide anion + Ubiquinone-8  (cytosol)

17. Succinate dehyrdogenase
   FADH2 + Ubiquinone-8 => FAD + Ubiquinol-8  (cytosol)
   Genes: k141_150_3

18. Succinate dehydrogenase (irreversible)
   Ubiquinone-8 + Succinate => Fumarate + Ubiquinol-8  (cytosol)
   Genes: k141_1639_20 and k141_508_2

19. Tetrathionate Dehydrogenase ubiquinone 8  periplasm
   Ubiquinol-8 [cytosol] + Tetrathionate [periplasm] => 2 H+ [periplasm] + Ubiquinone-8 [cytosol] + 2 Thiosulfate [periplasm]

20. Thioredoxin reductase (NADPH), EC 1.6.4.5, 1.8.1.9
   H+ + NADPH + Oxidized thioredoxin => NADP+ + Reduced thioredoxin  (cytosol)
   Genes: k141_1014_1 or k141_1391_1 or k141_717_4 or (k141_1014_1 and k141_1391_1) or (k141_1014_1 and k141_521_1) or (k141_1014_1 and k141_717_4)

21. Cytochrome oxidase bd (menaquinol-8: 2 protons) (periplasm)
   2 H+ [cytosol] + Menaquinol 8 [cytosol] + 0.5 O2 [cytosol] => H2O [cytosol] + 2 H+ [periplasm] + Menaquinone 8 [cytosol]
   Genes: k141_1176_9 or (k141_1176_9 and k141_921_8)

22. L-Lactate dehydrogenase (menaquinone), EC 1.1.2.3
   L-Lactate + Menaquinone 8 => Menaquinol 8 + Pyruvate  (cytosol)
   Genes: k141_2959_1

23. NADH dehydrogenase (menaquinone-8 & 0 protons)
   H+ + Menaquinone 8 + NADH => Menaquinol 8 + NAD+  (cytosol)
   Genes: k141_0_1 or (k141_1945_1 and k141_1945_2 and k141_1945_3 and k141_270_2 and k141_2879_3 and k141_3044_3) or (k141_1945_1 and k141_1945_2 and k141_270_2 and k141_270_4 and k141_2879_3 and k141_2879_5 and k141_3044_2 and k141_3044_3)

24. NADH dehydrogenase (menaquinone-8 & 3 protons) (periplasm), EC 1.6.5.3
   4 H+ [cytosol] + Menaquinone 8 [cytosol] + NADH [cytosol] => 3 H+ [periplasm] + Menaquinol 8 [cytosol] + NAD+ [cytosol]
   Genes: (k141_1945_2 and k141_1945_3 and k141_270_2 and k141_2879_1 and k141_2879_3 and k141_2879_5 and k141_3044_3) or (k141_1945_1 and k141_1945_2 and k141_1945_3 and k141_270_2 and k141_2879_3 and k141_2879_5 and k141_3044_1 and k141_3044_3) or (k141_1945_1 and k141_1945_2 and k141_1945_3 and k141_270_2 and k141_2879_3 and k141_2879_5 and k141_3004_1 and k141_3044_1 and k141_3044_3)

Subsystem: Oxidative Phosphorylation